One subsystem of N_pharaonis_iOG654 (ankueken/SCC), a genome-scale metabolic model of an organism or community that the file does not name: 3 reactions and 1 gene.
The model file names no subsystems; reactions are grouped by the subsystem or pathway that their identifiers have in BiGG, VMH, KEGG or MetaCyc, so a group may be only a fragment of its pathway.

1. Acetyl-CoA:D-glucosamine-6-phosphate N-acetyltransferase_k1
   D-Glucosamine 6-phosphate + Acetyl-CoA + Enzyme_GPR_134 => Enzyme_GPR_134_complex
   Genes: Empty_grRule_219

2. Acetyl-CoA:D-glucosamine-6-phosphate N-acetyltransferase_k1
   Enzyme_GPR_134_complex => D-Glucosamine 6-phosphate + Acetyl-CoA + Enzyme_GPR_134
   Genes: Empty_grRule_219

3. Acetyl-CoA:D-glucosamine-6-phosphate N-acetyltransferase_k2
   Enzyme_GPR_134_complex => CoA + N-Acetyl-D-glucosamine 6-phosphate + Enzyme_GPR_134
   Genes: Empty_grRule_219

Subsystem: Amino sugar and nucleotide sugar metabolism